Pathway: Propanoate metabolism - Pyrococcus furiosus COM1
KEGG pathway pfi00640
Organism: Pyrococcus furiosus COM1 (Prokaryotes > Archaea > Methanobacteriota > Pyrococcus)
Genes are placed on KEGG's reference pathway by orthology. The organism may not use every step.
Class: Metabolism > Carbohydrate metabolism

## Propanoyl-CoA metabolism, propanoyl-CoA => succinyl-CoA (module M00741, partly present)
1) Propanoyl-CoA => (S)-Methylmalonyl-CoA. Reaction R01859. No gene is listed for this step.
2) (S)-Methylmalonyl-CoA <=> (R)-Methylmalonyl-CoA. (R)-Methylmalonyl-CoA <=> (S)-Methylmalonyl-CoA (R02765, EC 5.1.99.1). Catalysed by methylmalonyl-CoA/ethylmalonyl-CoA epimerase: PFC_08840.
3) (R)-Methylmalonyl-CoA <=> Succinyl-CoA (R00833, EC 5.4.99.2). Catalysed by methylmalonyl-CoA mutase, N-terminal domain: PFC_06620; methylmalonyl-CoA mutase, C-terminal domain: PFC_08850.

## Further reactions
  Oxaloacetate + Propanoyl-CoA <=> 2-Methylcitrate. 2-Methylcitrate + CoA <=> Propanoyl-CoA + Oxaloacetate + H2O (R00931, EC 2.3.3.5). Catalysed by 2-methylcitrate synthase: PFC_00075.
  Propanoate <=> Propanoyl-CoA. ATP + Propanoate + CoA <=> ADP + Orthophosphate + Propanoyl-CoA (R00920, EC 6.2.1.13). Catalysed by acetate---CoA ligase (ADP-forming) subunit alpha: PFC_06930, PFC_01780, PFC_09400, PFC_00215; acetate---CoA ligase (ADP-forming) subunit beta: PFC_09405, PFC_09655.
  Propanoyl-CoA => 2-Oxobutanoate. 2 Oxidized ferredoxin + 2-Oxobutanoate + CoA <=> 2 Reduced ferredoxin + Propanoyl-CoA + CO2 + 2 H+ (R01199, EC 1.2.7.1). Catalysed by pyruvate ferredoxin oxidoreductase alpha subunit: porA (PFC_04060); pyruvate ferredoxin oxidoreductase beta subunit: PFC_04055; pyruvate ferredoxin oxidoreductase delta subunit: porD (PFC_04065); 2-oxoisovalerate/pyruvate ferredoxin oxidoreductase gamma subunit: PFC_04085.
  beta-Alanine <=> 3-Oxopropanoate. beta-Alanine + 2-Oxoglutarate <=> 3-Oxopropanoate + L-Glutamate (R00908, EC 2.6.1.19). Catalysed by 4-aminobutyrate aminotransferase: PFC_05380, PFC_06330, PFC_01685.
